# Microbial metabolism in diverse environments - Methanococcoides burtonii (part 1 of 2)
KEGG pathway mbu01120
Organism: Methanococcoides burtonii (Prokaryotes > Archaea > Methanobacteriota > Methanococcoides)
The steps and any description are KEGG's general ones. This genome's genes are matched to them by orthology.
Class: Pathway map

[Methanogenesis, CO2 => methane (module M00567, complete in this genome)]
1. CO2 <=> Formylmethanofuran. Formylmethanofuran + 2 Oxidized ferredoxin + H2O <=> Methanofuran + 2 Reduced ferredoxin + CO2 + 2 H+ (R03015, EC 1.2.7.12). Catalysed by formylmethanofuran dehydrogenase subunit A: fmdA (Mbur_0284); formylmethanofuran dehydrogenase subunit B: fmdB (Mbur_0281), Mbur_0336; formylmethanofuran dehydrogenase subunit C: fmdC (Mbur_0283); formylmethanofuran dehydrogenase subunit D: fmdD (Mbur_0282), Mbur_0337; 4Fe-4S ferredoxin: fmdF (Mbur_0285), Mbur_0553; 4Fe-4S ferredoxin: Mbur_0335; formylmethanofuran dehydrogenase subunit E: fmdE (Mbur_0286), Mbur_1159.
2. Formylmethanofuran <=> 5-Formyl-5,6,7,8-tetrahydromethanopterin. Formylmethanofuran + 5,6,7,8-Tetrahydromethanopterin <=> Methanofuran + 5-Formyl-5,6,7,8-tetrahydromethanopterin (R03390, EC 2.3.1.101). Catalysed by formylmethanofuran--tetrahydromethanopterin N-formyltransferase: ftr (Mbur_1728).
3. 5-Formyl-5,6,7,8-tetrahydromethanopterin <=> 5,10-Methenyltetrahydromethanopterin. 5,10-Methenyltetrahydromethanopterin + H2O <=> 5-Formyl-5,6,7,8-tetrahydromethanopterin + H+ (R03464, EC 3.5.4.27). Catalysed by methenyltetrahydromethanopterin cyclohydrolase: mch (Mbur_0653).
4. 5,10-Methenyltetrahydromethanopterin <=> 5,10-Methylenetetrahydromethanopterin. 5,10-Methylenetetrahydromethanopterin + Coenzyme F420 + H+ <=> 5,10-Methenyltetrahydromethanopterin + Reduced coenzyme F420 (R04456, EC 1.5.98.1). Catalysed by methylenetetrahydromethanopterin dehydrogenase: mtd (Mbur_0929).
5. 5,10-Methylenetetrahydromethanopterin <=> 5-Methyl-5,6,7,8-tetrahydromethanopterin. 5,10-Methylenetetrahydromethanopterin + Reduced coenzyme F420 <=> 5-Methyl-5,6,7,8-tetrahydromethanopterin + Coenzyme F420 (R04464, EC 1.5.98.2). Catalysed by 5,10-methylenetetrahydromethanopterin reductase: mer (Mbur_2372).
6. 5-Methyl-5,6,7,8-tetrahydromethanopterin + Coenzyme M => 2-(Methylthio)ethanesulfonate. 5-Methyl-5,6,7,8-tetrahydromethanopterin + Coenzyme M + 2 Sodium cation(side 1) <=> 5,6,7,8-Tetrahydromethanopterin + 2-(Methylthio)ethanesulfonate + 2 Sodium cation(side 2) (R04347, EC 7.2.1.4). Catalysed by tetrahydromethanopterin S-methyltransferase subunit A: mtrA (Mbur_1521); tetrahydromethanopterin S-methyltransferase subunit B: mtrB (Mbur_1522); tetrahydromethanopterin S-methyltransferase subunit C: mtrC (Mbur_1523); tetrahydromethanopterin S-methyltransferase subunit D: mtrD (Mbur_1524); tetrahydromethanopterin S-methyltransferase subunit E: mtrE (Mbur_1525); tetrahydromethanopterin S-methyltransferase subunit F: mtrF (Mbur_1520); tetrahydromethanopterin S-methyltransferase subunit G: mtrG (Mbur_1519); tetrahydromethanopterin S-methyltransferase subunit H: mtrH (Mbur_1518), Mbur_2244.
7. 2-(Methylthio)ethanesulfonate + Coenzyme B <=> Methane + Coenzyme M 7-mercaptoheptanoylthreonine-phosphate heterodisulfide. Coenzyme B + 2-(Methylthio)ethanesulfonate <=> Coenzyme M 7-mercaptoheptanoylthreonine-phosphate heterodisulfide + Methane (R04541, EC 2.8.4.1). Catalysed by methyl-coenzyme M reductase alpha subunit: mcrA (Mbur_2417); methyl-coenzyme M reductase beta subunit: mcrB (Mbur_2421); methyl-coenzyme M reductase gamma subunit: mcrG (Mbur_2418).
8. Coenzyme M 7-mercaptoheptanoylthreonine-phosphate heterodisulfide <=> Coenzyme B + Coenzyme M. Coenzyme B + Coenzyme M + 2 Oxidized ferredoxin <=> Coenzyme M 7-mercaptoheptanoylthreonine-phosphate heterodisulfide + 2 Reduced ferredoxin + 2 H+ (R11931, EC 1.8.7.3). Catalysed by heterodisulfide reductase subunit A2: hdrA (Mbur_0552); heterodisulfide reductase subunit B2: hdrB (Mbur_1517); heterodisulfide reductase subunit C2: hdrC (Mbur_1516). Alternatively: Coenzyme M 7-mercaptoheptanoylthreonine-phosphate heterodisulfide + Dihydromethanophenazine <=> Coenzyme B + Coenzyme M + Methanophenazine (R04540, EC 1.8.98.1). Catalysed by heterodisulfide reductase subunit D: Mbur_0470, Mbur_2437; heterodisulfide reductase subunit E: Mbur_2436. Alternatively: Coenzyme B + Coenzyme M + 2 Coenzyme F420 + 2 Reduced ferredoxin + 2 H+ <=> Coenzyme M 7-mercaptoheptanoylthreonine-phosphate heterodisulfide + 2 Reduced coenzyme F420 + 2 Oxidized ferredoxin (R11928, EC 1.8.98.4). Catalysed by heterodisulfide reductase subunit A2: hdrA; heterodisulfide reductase subunit B2: hdrB; heterodisulfide reductase subunit C2: hdrC. Alternatively: Coenzyme B + Coenzyme M + 2 Reduced ferredoxin + 2 H+ <=> Coenzyme M 7-mercaptoheptanoylthreonine-phosphate heterodisulfide + 2 Oxidized ferredoxin + 2 Hydrogen (R11943, EC 1.8.98.5). Catalysed by heterodisulfide reductase subunit A2: hdrA; heterodisulfide reductase subunit B2: hdrB; heterodisulfide reductase subunit C2: hdrC. Alternatively: Coenzyme B + Coenzyme M + 2 Reduced ferredoxin + 2 CO2 + 2 H+ <=> Coenzyme M 7-mercaptoheptanoylthreonine-phosphate heterodisulfide + 2 Oxidized ferredoxin + 2 Formate (R11944, EC 1.8.98.6). Catalysed by heterodisulfide reductase subunit A2: hdrA; heterodisulfide reductase subunit B2: hdrB; heterodisulfide reductase subunit C2: hdrC.

[Methanogenesis, acetate => methane (module M00357, complete in this genome)]
1. Acetate <=> Acetyl phosphate. Reaction R00315. No gene is listed for this step.
2. Acetyl phosphate <=> Acetyl-CoA. Reaction R00230. No gene is listed for this step.
  Alternative to steps 1-2: Acetate <=> Acetyl-CoA. ATP + Acetate + CoA <=> AMP + Diphosphate + Acetyl-CoA (R00235, EC 6.2.1.1). Catalysed by acetyl-CoA synthetase: Mbur_0608, Mbur_0999, Mbur_1137.
3. Acetyl-CoA <=> 5-Methyl-5,6,7,8-tetrahydromethanopterin. Acetyl-CoA + 5,6,7,8-Tetrahydromethanopterin <=> CoA + 5-Methyl-5,6,7,8-tetrahydromethanopterin + CO (R09096). Catalysed by acetyl-CoA decarbonylase/synthase, CODH/ACS complex subunit beta: Mbur_0860; acetyl-CoA decarbonylase/synthase, CODH/ACS complex subunit delta: Mbur_0862; acetyl-CoA decarbonylase/synthase, CODH/ACS complex subunit gamma: Mbur_0863.
4. 5-Methyl-5,6,7,8-tetrahydromethanopterin + Coenzyme M => 2-(Methylthio)ethanesulfonate. Reaction R04347 (mtrA, mtrB, mtrC, mtrD, mtrE, mtrF, mtrG, mtrH, Mbur_2244), as in step 6 of module M00567.
5. 2-(Methylthio)ethanesulfonate + Coenzyme B <=> Methane + Coenzyme M 7-mercaptoheptanoylthreonine-phosphate heterodisulfide. Reaction R04541 (mcrA, mcrB, mcrG), as in step 7 of module M00567.
6. Coenzyme M 7-mercaptoheptanoylthreonine-phosphate heterodisulfide <=> Coenzyme B + Coenzyme M. Reaction R11931 (hdrA, hdrB, hdrC), as in step 8 of module M00567. Alternatively: Reaction R04540 (Mbur_0470, Mbur_2437, Mbur_2436), as in step 8 of module M00567. Alternatively: Reaction R11928 (hdrA, hdrB, hdrC), as in step 8 of module M00567. Alternatively: Reaction R11943 (hdrA, hdrB, hdrC), as in step 8 of module M00567. Alternatively: Reaction R11944 (hdrA, hdrB, hdrC), as in step 8 of module M00567.

[Methanogenesis, methylamine/dimethylamine/trimethylamine => methane (module M00563, complete in this genome)]
1. Methylamine <=> 2-(Methylthio)ethanesulfonate. Methylamine + Coenzyme M <=> Ammonia + 2-(Methylthio)ethanesulfonate (R09998, EC 2.1.1.247). Catalysed by [methyl-Co(III) methylamine-specific corrinoid protein]:coenzyme M methyltransferase: mtbA (Mbur_2082); monomethylamine corrinoid protein: mtmC (Mbur_0840), mtmC (Mbur_0847), mtbC (Mbur_0956).
2. New starting compound: Dimethylamine <=> 2-(Methylthio)ethanesulfonate. Dimethylamine + Coenzyme M <=> 2-(Methylthio)ethanesulfonate + Methylamine (R09999, EC 2.1.1.247). Catalysed by [methyl-Co(III) methylamine-specific corrinoid protein]:coenzyme M methyltransferase: mtbA; dimethylamine corrinoid protein: mtbC (Mbur_1365), mtbC (Mbur_2288).
3. New starting compound: Trimethylamine <=> 2-(Methylthio)ethanesulfonate. Trimethylamine + Coenzyme M <=> 2-(Methylthio)ethanesulfonate + Dimethylamine (R09124, EC 2.1.1.247, 2.1.1.250). Catalysed by [methyl-Co(III) methylamine-specific corrinoid protein]:coenzyme M methyltransferase: mtbA; trimethylamine---corrinoid protein Co-methyltransferase: Mbur_2308, mttB (Mbur_2313); trimethylamine corrinoid protein: mttC (Mbur_1368), mttC (Mbur_2310).
4. 2-(Methylthio)ethanesulfonate + Coenzyme B <=> Methane + Coenzyme M 7-mercaptoheptanoylthreonine-phosphate heterodisulfide. Reaction R04541 (mcrA, mcrB, mcrG), as in step 7 of module M00567.
5. Coenzyme M 7-mercaptoheptanoylthreonine-phosphate heterodisulfide <=> Coenzyme B. Reaction R11931 (hdrA, hdrB, hdrC), as in step 8 of module M00567. Alternatively: Reaction R04540 (Mbur_0470, Mbur_2437, Mbur_2436), as in step 8 of module M00567. Alternatively: Reaction R11928 (hdrA, hdrB, hdrC), as in step 8 of module M00567. Alternatively: Reaction R11943 (hdrA, hdrB, hdrC), as in step 8 of module M00567. Alternatively: Reaction R11944 (hdrA, hdrB, hdrC), as in step 8 of module M00567.

[F420 biosynthesis, archaea (module M00378, complete in this genome)]
1. 5-Amino-6-(1-D-ribitylamino)uracil <=> 5-Amino-5-(4-hydroxybenzyl)-6-(D-ribitylimino)-5,6-dihydrouracil. 5-Amino-6-(1-D-ribitylamino)uracil + L-Tyrosine + S-Adenosyl-L-methionine <=> 5-Amino-5-(4-hydroxybenzyl)-6-(D-ribitylimino)-5,6-dihydrouracil + Iminoglycine + L-Methionine + 5'-Deoxyadenosine (R12161, EC 2.5.1.147). Catalysed by 5-amino-6-(D-ribitylamino)uracil---L-tyrosine 4-hydroxyphenyl transferase: Mbur_1303, Mbur_1304.
2. 5-Amino-5-(4-hydroxybenzyl)-6-(D-ribitylimino)-5,6-dihydrouracil <=> 7,8-Didemethyl-8-hydroxy-5-deazariboflavin. 5-Amino-5-(4-hydroxybenzyl)-6-(D-ribitylimino)-5,6-dihydrouracil + S-Adenosyl-L-methionine <=> 7,8-Didemethyl-8-hydroxy-5-deazariboflavin + Ammonia + L-Methionine + 5'-Deoxyadenosine (R12162, EC 4.3.1.32). Catalysed by 7,8-didemethyl-8-hydroxy-5-deazariboflavin synthase: cofG (Mbur_1302).
3. New starting compound: (2S)-2-Phospholactate <=> (2S)-Lactyl-2-diphospho-5'-guanosine. (2S)-2-Phospholactate + GTP <=> (2S)-Lactyl-2-diphospho-5'-guanosine + Diphosphate (R09397, EC 2.7.7.68). Catalysed by 2-phospho-L-lactate/phosphoenolpyruvate guanylyltransferase: Mbur_1305.
4. (2S)-Lactyl-2-diphospho-5'-guanosine + 7,8-Didemethyl-8-hydroxy-5-deazariboflavin <=> Coenzyme F420-0. 7,8-Didemethyl-8-hydroxy-5-deazariboflavin + (2S)-Lactyl-2-diphospho-5'-guanosine <=> Coenzyme F420-0 + GMP (R09398, EC 2.7.8.28). Catalysed by LPPG:FO 2-phospho-L-lactate transferase: Mbur_1411.
5. Coenzyme F420-0 <=> Coenzyme F420-1. Coenzyme F420-0 + GTP + L-Glutamate <=> Coenzyme F420-1 + GDP + Orthophosphate (R09399, EC 6.3.2.31). Catalysed by coenzyme F420-0:L-glutamate ligase / coenzyme F420-1:gamma-L-glutamate ligase: Mbur_1984.
6. Coenzyme F420-1 <=> Coenzyme F420. Coenzyme F420-1 + GTP + L-Glutamate <=> Coenzyme F420 + GDP + Orthophosphate (R09400, EC 6.3.2.34). Catalysed by coenzyme F420-0:L-glutamate ligase / coenzyme F420-1:gamma-L-glutamate ligase: Mbur_1984.

[Coenzyme F430 biosynthesis, sirohydrochlorin => coenzyme F430 (module M00836, complete in this genome)]
1. Sirohydrochlorin <=> Nickel-sirohydrochlorin. Sirohydrochlorin + Nickel(2+) <=> Nickel-sirohydrochlorin + 2 H+ (R11626, EC 4.99.1.11). Catalysed by sirohydrochlorin cobalto/nickelchelatase: cbiXS (Mbur_1035).
2. Nickel-sirohydrochlorin <=> Nickel-sirohydrochlorin a,c-diamide. Nickel-sirohydrochlorin + 2 ATP + 2 L-Glutamine + 2 H2O <=> Nickel-sirohydrochlorin a,c-diamide + 2 ADP + 2 L-Glutamate + 2 Orthophosphate (R11627, EC 6.3.5.12). Catalysed by Ni-sirohydrochlorin a,c-diamide synthase: cbiA_cobB (Mbur_1039).
3. Nickel-sirohydrochlorin a,c-diamide <=> 15,17(3)-Seco-F430-17(3)-acid. ATP + Nickel-sirohydrochlorin a,c-diamide + 3 Reduced acceptor + H2O <=> ADP + Orthophosphate + 15,17(3)-Seco-F430-17(3)-acid + 3 Acceptor (R11628, EC 6.3.3.7). Catalysed by Ni-sirohydrochlorin a,c-diamide reductive cyclase subunit CfbC: Mbur_1038; Ni-sirohydrochlorin a,c-diamide reductive cyclase subunit CfbD: Mbur_1037.
4. 15,17(3)-Seco-F430-17(3)-acid <=> Coenzyme F430. 15,17(3)-Seco-F430-17(3)-acid + ATP <=> Coenzyme F430 + ADP + Orthophosphate (R11629, EC 6.4.1.9). Catalysed by coenzyme F430 synthetase: Mbur_1036.

[Acetyl-CoA pathway, CO2 => acetyl-CoA (module M00422, complete in this genome)]
1. CO2 <=> CO. CO + H2O + 2 Oxidized ferredoxin <=> CO2 + 2 Reduced ferredoxin + 2 H+ (R07157, EC 1.2.7.4). Catalysed by anaerobic carbon-monoxide dehydrogenase, CODH/ACS complex subunit alpha: Mbur_0858; anaerobic carbon-monoxide dehydrogenase, CODH/ACS complex subunit epsilon: Mbur_0859.
2. CO <=> Acetyl-CoA. Reaction R09096 (Mbur_0860, Mbur_0862, Mbur_0863), as in step 3 of module M00357. Alternatively: Acetyl-CoA + Tetrahydrosarcinapterin <=> CoA + 5-Methyl-H4SPT + CO (R10219). Catalysed by acetyl-CoA decarbonylase/synthase, CODH/ACS complex subunit beta: Mbur_0860; acetyl-CoA decarbonylase/synthase, CODH/ACS complex subunit delta: Mbur_0862; acetyl-CoA decarbonylase/synthase, CODH/ACS complex subunit gamma: Mbur_0863.

[Pentose phosphate pathway, archaea, fructose-6P => ribose-5P (module M00580, complete in this genome)]
1. D-Fructose 6-phosphate <=> D-arabino-Hex-3-ulose 6-phosphate. D-arabino-Hex-3-ulose 6-phosphate <=> D-Fructose 6-phosphate (R05339, EC 5.3.1.27). Catalysed by 6-phospho-3-hexuloisomerase: Mbur_1889.
2. D-arabino-Hex-3-ulose 6-phosphate <=> D-Ribulose 5-phosphate. D-Ribulose 5-phosphate + Formaldehyde <=> D-arabino-Hex-3-ulose 6-phosphate (R05338, EC 4.1.2.43). Catalysed by bifunctional enzyme Fae/Hps: fae-hps (Mbur_1994).
3. D-Ribulose 5-phosphate <=> D-Ribose 5-phosphate. D-Ribose 5-phosphate <=> D-Ribulose 5-phosphate (R01056, EC 5.3.1.6). Catalysed by ribose 5-phosphate isomerase A: Mbur_0773.

[2-Oxocarboxylic acid chain extension, 2-oxoglutarate => 2-oxoadipate => 2-oxopimelate => 2-oxosuberate (module M00608, partly present)]
1. 2-Oxoglutarate + Acetyl-CoA <=> (R)-2-Hydroxybutane-1,2,4-tricarboxylate. Acetyl-CoA + H2O + 2-Oxoglutarate <=> (R)-2-Hydroxybutane-1,2,4-tricarboxylate + CoA (R00271, EC 2.3.3.14). Catalysed by methanogen homocitrate synthase: cimA (Mbur_0854).
2. (R)-2-Hydroxybutane-1,2,4-tricarboxylate <=> (Z)-But-1-ene-1,2,4-tricarboxylate. (R)-2-Hydroxybutane-1,2,4-tricarboxylate <=> (Z)-But-1-ene-1,2,4-tricarboxylate + H2O (R03444, EC 4.2.1.114). Catalysed by methanogen homoaconitase large subunit: hacA (Mbur_2263); methanogen homoaconitase small subunit: Mbur_1578.
3. (Z)-But-1-ene-1,2,4-tricarboxylate <=> Homoisocitrate. Homoisocitrate <=> (Z)-But-1-ene-1,2,4-tricarboxylate + H2O (R04371, EC 4.2.1.114). Catalysed by methanogen homoaconitase large subunit: hacA; methanogen homoaconitase small subunit: Mbur_1578.
  Alternative to steps 2-3: (R)-2-Hydroxybutane-1,2,4-tricarboxylate <=> Homoisocitrate (R09720, EC 4.2.1.114). Catalysed by methanogen homoaconitase large subunit: hacA; methanogen homoaconitase small subunit: Mbur_1578.
4. Homoisocitrate <=> 2-Oxoadipate. Reaction R01934. No gene is listed for this step.
5. 2-Oxoadipate + Acetyl-CoA <=> (R)-(Homo)2-citrate. 2-Oxoadipate + Acetyl-CoA + H2O <=> (R)-(Homo)2-citrate + CoA (R08331, EC 2.3.3.-). Catalysed by methanogen homocitrate synthase: cimA.
6. (R)-(Homo)2-citrate <=> cis-(Homo)2-aconitate. (R)-(Homo)2-citrate <=> cis-(Homo)2-aconitate + H2O (R10392, EC 4.2.1.114). Catalysed by methanogen homoaconitase large subunit: hacA; methanogen homoaconitase small subunit: Mbur_1578.
7. cis-(Homo)2-aconitate <=> (-)-threo-Iso(homo)2-citrate. cis-(Homo)2-aconitate + H2O <=> (-)-threo-Iso(homo)2-citrate (R10393, EC 4.2.1.114). Catalysed by methanogen homoaconitase large subunit: hacA; methanogen homoaconitase small subunit: Mbur_1578.
  Alternative to steps 6-7: (R)-(Homo)2-citrate <=> (-)-threo-Iso(homo)2-citrate (R10391, EC 4.2.1.114). Catalysed by methanogen homoaconitase large subunit: hacA; methanogen homoaconitase small subunit: Mbur_1578.
8. (-)-threo-Iso(homo)2-citrate <=> 2-Oxopimelate. Reaction R08214. No gene is listed for this step.
9. 2-Oxopimelate + Acetyl-CoA <=> (R)-(Homo)3-citrate. 2-Oxopimelate + Acetyl-CoA + H2O <=> (R)-(Homo)3-citrate + CoA (R08332, EC 2.3.3.-). Catalysed by methanogen homocitrate synthase: cimA.
10. (R)-(Homo)3-citrate <=> cis-(Homo)3-aconitate. (R)-(Homo)3-citrate <=> cis-(Homo)3-aconitate + H2O (R10395, EC 4.2.1.114). Catalysed by methanogen homoaconitase large subunit: hacA; methanogen homoaconitase small subunit: Mbur_1578.
11. cis-(Homo)3-aconitate <=> (-)-threo-Iso(homo)3-citrate. cis-(Homo)3-aconitate + H2O <=> (-)-threo-Iso(homo)3-citrate (R10396, EC 4.2.1.114). Catalysed by methanogen homoaconitase large subunit: hacA; methanogen homoaconitase small subunit: Mbur_1578.
  Alternative to steps 10-11: (R)-(Homo)3-citrate <=> (-)-threo-Iso(homo)3-citrate (R10394, EC 4.2.1.114). Catalysed by methanogen homoaconitase large subunit: hacA; methanogen homoaconitase small subunit: Mbur_1578.
12. (-)-threo-Iso(homo)3-citrate <=> 2-Oxosuberate. Reaction R08215. No gene is listed for this step.

[Reductive citrate cycle (Arnon-Buchanan cycle) (module M00173, partly present)]
1. Acetyl-CoA <=> Pyruvate. 2 Reduced ferredoxin + Acetyl-CoA + CO2 + 2 H+ <=> 2 Oxidized ferredoxin + Pyruvate + CoA (R01196, EC 1.2.7.1, 1.2.7.11). Catalysed by pyruvate ferredoxin oxidoreductase alpha subunit: porA (Mbur_2157); pyruvate ferredoxin oxidoreductase beta subunit: Mbur_2158; pyruvate ferredoxin oxidoreductase delta subunit: Mbur_2156; pyruvate ferredoxin oxidoreductase gamma subunit: Mbur_2155; 2-oxoglutarate/2-oxoacid ferredoxin oxidoreductase subunit alpha: Mbur_0890; 2-oxoglutarate/2-oxoacid ferredoxin oxidoreductase subunit beta: Mbur_0889.
2. Pyruvate <=> Phosphoenolpyruvate. ATP + Pyruvate + H2O <=> AMP + Phosphoenolpyruvate + Orthophosphate (R00199, EC 2.7.9.2). Catalysed by pyruvate, water dikinase: Mbur_0799. Alternatively: ATP + Pyruvate + Orthophosphate <=> AMP + Phosphoenolpyruvate + Diphosphate (R00206, EC 2.7.9.1). Catalysed by pyruvate, orthophosphate dikinase: Mbur_0966.
3. Phosphoenolpyruvate <=> Oxaloacetate. Reaction R00345. No gene is listed for this step.
  Alternative to steps 2-3: Pyruvate <=> Oxaloacetate. ATP + Pyruvate + HCO3- <=> ADP + Orthophosphate + Oxaloacetate (R00344, EC 6.4.1.1). Catalysed by pyruvate carboxylase subunit A: Mbur_2426; pyruvate carboxylase subunit B: Mbur_2425.
4. Oxaloacetate <=> (S)-Malate. Reaction R00342. No gene is listed for this step.
5. (S)-Malate <=> Fumarate. (S)-Malate <=> Fumarate + H2O (R01082, EC 4.2.1.2). Catalysed by fumarate hydratase subunit alpha: Mbur_0250; fumarate hydratase subunit beta: Mbur_0251.
6. Fumarate <=> Succinate. Quinone + Succinate <=> Hydroquinone + Fumarate (R02164, EC 1.3.5.1). Catalysed by succinate dehydrogenase iron-sulfur subunit: Mbur_0094.
7. Succinate <=> Succinyl-CoA. Reaction R00405. No gene is listed for this step.
8. Succinyl-CoA <=> 2-Oxoglutarate. 2 Reduced ferredoxin + Succinyl-CoA + CO2 + 2 H+ <=> 2 Oxidized ferredoxin + 2-Oxoglutarate + CoA (R01197, EC 1.2.7.11, 1.2.7.3). Catalysed by 2-oxoglutarate/2-oxoacid ferredoxin oxidoreductase subunit alpha: Mbur_0890; 2-oxoglutarate/2-oxoacid ferredoxin oxidoreductase subunit beta: Mbur_0889.
9. 2-Oxoglutarate <=> Isocitrate. Reaction R00267. No gene is listed for this step.
10. Isocitrate <=> cis-Aconitate. Isocitrate <=> cis-Aconitate + H2O (R01900, EC 4.2.1.3). Catalysed by aconitate hydratase 2 / 2-methylisocitrate dehydratase: acnB (Mbur_0316).
11. cis-Aconitate <=> Citrate. Citrate <=> cis-Aconitate + H2O (R01325, EC 4.2.1.3). Catalysed by aconitate hydratase 2 / 2-methylisocitrate dehydratase: acnB.
12. Citrate <=> (3S)-Citryl-CoA. Reaction R01322. No gene is listed for this step.
13. (3S)-Citryl-CoA <=> Oxaloacetate + Acetyl-CoA. Reaction R00354. No gene is listed for this step.

[Reductive pentose phosphate cycle (Calvin cycle) (module M00165, partly present)]
1. CO2 + D-Ribulose 1,5-bisphosphate <=> 3-Phospho-D-glycerate. D-Ribulose 1,5-bisphosphate + CO2 + H2O <=> 2 3-Phospho-D-glycerate (R00024, EC 4.1.1.39). Catalysed by ribulose-bisphosphate carboxylase large chain: Mbur_2322.
2. 3-Phospho-D-glycerate <=> 3-Phospho-D-glyceroyl phosphate. ATP + 3-Phospho-D-glycerate <=> ADP + 3-Phospho-D-glyceroyl phosphate (R01512, EC 2.7.2.3). Catalysed by phosphoglycerate kinase: Mbur_1345.
3. 3-Phospho-D-glyceroyl phosphate <=> D-Glyceraldehyde 3-phosphate. D-Glyceraldehyde 3-phosphate + Orthophosphate + NAD+ <=> 3-Phospho-D-glyceroyl phosphate + NADH + H+ (R01061, EC 1.2.1.59). Catalysed by glyceraldehyde-3-phosphate dehydrogenase (NAD(P)+) (phosphorylating): Mbur_0851. Alternatively: D-Glyceraldehyde 3-phosphate + Orthophosphate + NADP+ <=> 3-Phospho-D-glyceroyl phosphate + NADPH + H+ (R01063, EC 1.2.1.59). Catalysed by glyceraldehyde-3-phosphate dehydrogenase (NAD(P)+) (phosphorylating): Mbur_0851.
4. D-Glyceraldehyde 3-phosphate <=> Glycerone phosphate (R01015, EC 5.3.1.1). Catalysed by triosephosphate isomerase (TIM): Mbur_1995.
